Exchange and demand reactions in Patescibacteria group bacterium UBA1441
Subsystem of 1948775.0 (lanl/friendlyNets), a genome-scale metabolic model of Patescibacteria group bacterium UBA1441. It holds 77 reactions.

Boundary reactions, extracellular space, both ways: Pb; L-alanylglycine; ala-L-Thr-L; ala-L-glu-L; Cd2+; H+; Ca2+; Cu2+; Cys-Gly; Gly-Met; ala-L-asp-L; Gly-Phe; Gly-Cys; Gly-Gln; K+; Zn2+; Gly-Tyr; Na+; Hg2+; Ala-Leu; gly-asp-L; gly-pro-L; Gly-Leu; BIOT; gly-glu-L; Ala-Gln; met-L-ala-L; gly-asn-L; Ala-His; H2O; Mg; fe3; CO2.
Boundary reactions, cytosol, leaves the system: Biomass; glycogen(n-1); S-Adenosyl-4-methylthio-2-oxobutanoate.
Boundary reactions, extracellular space, enters the system: L-Lysine; NADP; Thiamin; Mn2+; Acetoacetate; Spermidine; Folate; Myristic acid; Riboflavin; Chorismate; L-Tryptophan; AMP; Tetrathionate; 5-Methylthioadenosine; Glycerol; GSH; meso-2,6-Diaminopimelate; Co2+; D-Arabinose; Putrescine; CoA; BET; Sucrose; GTP; 8-Amino-7-oxononanoate; Citrate; Heme; ddca; Cl-; UMP; Succinate; L-Isoleucine; L-Valine; Fe2+; Deoxyguanosine; L-Arginine; S-Adenosyl-L-methionine; 4-Hydroxybenzoate; 1,2-Diacyl-sn-glycerol dioctadecanoyl.
Boundary reactions, extracellular space, leaves the system: NH3; 7-8-Diaminononanoate.